# Phenylalanine metabolism - Neorhizobium galegae bv. orientalis HAMBI 540
KEGG pathway ngg00360
Organism: Neorhizobium galegae bv. orientalis HAMBI 540 (Prokaryotes > Bacteria > Alphaproteobacteria > Neorhizobium)
Genes are placed on KEGG's reference pathway by orthology. The organism may not use every step.
Class: Metabolism > Amino acid metabolism

[Reactions]
- trans-Cinnamate => cis-3-(3-Carboxyethenyl)-3,5-cyclohexadiene-1,2-diol. trans-Cinnamate + Oxygen + NADH + H+ <=> cis-3-(3-Carboxyethenyl)-3,5-cyclohexadiene-1,2-diol + NAD+ (R06783, EC 1.14.12.19). Catalysed by 3-phenylpropionate/trans-cinnamate dioxygenase ferredoxin reductase component: RG540_PA03920, RG540_CH09480, mocF (RG540_PA06910); 3-phenylpropionate/trans-cinnamate dioxygenase ferredoxin component: RG540_PA06900.
- 2-Hydroxy-2,4-pentadienoate => 4-Hydroxy-2-oxopentanoate. 2-Hydroxy-2,4-pentadienoate + H2O <=> 4-Hydroxy-2-oxopentanoate (R02601, EC 4.2.1.80). Catalysed by 2-keto-4-pentenoate hydratase: RG540_CH35460.
- 5-Carboxy-2-pentenoyl-CoA => (3S)-3-Hydroxyadipyl-CoA. 5-Carboxy-2-pentenoyl-CoA + H2O <=> (3S)-3-Hydroxyadipyl-CoA (R06942, EC 4.2.1.17). Catalysed by enoyl-CoA hydratase: RG540_CH45370.
- (3S)-3-Hydroxyadipyl-CoA => 3-Oxoadipyl-CoA. (3S)-3-Hydroxyadipyl-CoA + NAD+ <=> 3-Oxoadipyl-CoA + NADH + H+ (R06941, EC 1.1.1.157). Catalysed by 3-hydroxybutyryl-CoA dehydrogenase: RG540_CH35880.
- Phenylpropanoate => cis-3-(Carboxy-ethyl)-3,5-cyclo-hexadiene-1,2-diol. Phenylpropanoate + Oxygen + NADH + H+ <=> cis-3-(Carboxy-ethyl)-3,5-cyclo-hexadiene-1,2-diol + NAD+ (R06782, EC 1.14.12.19). Catalysed by 3-phenylpropionate/trans-cinnamate dioxygenase ferredoxin reductase component: RG540_PA03920, RG540_CH09480, mocF; 3-phenylpropionate/trans-cinnamate dioxygenase ferredoxin component: RG540_PA06900.
- Phenylpyruvate <=> L-Phenylalanine. L-Phenylalanine + 2-Oxoglutarate <=> Phenylpyruvate + L-Glutamate (R00694, EC 2.6.1.1, 2.6.1.9). Catalysed by aspartate aminotransferase: RG540_CH24910, RG540_PA02440, RG540_CH26650, RG540_CH34140; histidinol-phosphate aminotransferase: RG540_CH36040, RG540_CH09450, RG540_CH38100, RG540_PA07200.
- D-Phenylalanine => Phenylpyruvate. D-Phenylalanine + H2O + Quinone <=> Phenylpyruvate + Ammonia + Hydroquinone (R01374, EC 1.4.5.1). Catalysed by D-amino-acid dehydrogenase: RG540_PA11270.
- Phenylpyruvate => 2-Hydroxyphenylacetate. Phenylpyruvate + Oxygen <=> 2-Hydroxyphenylacetate + CO2 (R01372, EC 1.13.11.27). Catalysed by 4-hydroxyphenylpyruvate dioxygenase: RG540_CH23080.
- D-Phenylalanine <=> Phenylpyruvate. D-Phenylalanine + 2-Oxoglutarate <=> Phenylpyruvate + D-Glutamate (R01582, EC 2.6.1.21). Catalysed by D-alanine transaminase: RG540_CH19590, RG540_CH16170.
- 2-Phenylacetamide => Phenylacetic acid. 2-Phenylacetamide + H2O <=> Phenylacetic acid + Ammonia (R02540, EC 3.5.1.4). Catalysed by amidase: RG540_CH32770.
- L-Phenylalanine => N-Acetyl-L-phenylalanine. Acetyl-CoA + L-Phenylalanine <=> CoA + N-Acetyl-L-phenylalanine (R00693, EC 2.3.1.53). Catalysed by L-phenylalanine/L-methionine N-acetyltransferase: RG540_CH21720.
- L-Phenylalanine => 2-Phenylacetamide. L-Phenylalanine + Oxygen <=> 2-Phenylacetamide + CO2 (R00698, EC 1.11.1.21). Catalysed by catalase-peroxidase: RG540_PA03050.
- Phenethylamine <=> Phenylacetaldehyde. Phenethylamine + Oxygen + H2O <=> Phenylacetaldehyde + Ammonia + Hydrogen peroxide (R02613, EC 1.4.3.4). Catalysed by monoamine oxidase: RG540_PA03170.
- L-Phenylalanine => L-Tyrosine. Tetrahydrobiopterin + L-Phenylalanine + Oxygen <=> Dihydrobiopterin + L-Tyrosine + H2O (R01795, EC 1.14.16.1). Catalysed by phenylalanine-4-hydroxylase: forM (RG540_CH11610).
